Others in Cutibacterium acnes HL056PA1
Subsystem of AGORA2 Cutibacterium acnes HL056PA1, a genome-scale metabolic model of Cutibacterium acnes HL056PA1, version 2.01. It holds 4 reactions and 14 genes.

1. NADH:asparagusate oxidoreductase
   Asparagusate + H+ + NADH <=> 3-Mercapto-2-mercaptomethylpropanoate + NAD+  (cytosol)
   Genes: WP_002520005.1

2. NADPH protein-disulfide oxidoreductase
   NADP+ + Protein dithiol <=> H+ + NADPH + Protein disulfide  (cytosol)
   Genes: HMPREF9617_RS00410 or HMPREF9617_RS00810 or HMPREF9617_RS10365 or HMPREF9617_RS09310 or HMPREF9617_RS07625 or HMPREF9617_RS06850 or HMPREF9617_RS07935 or HMPREF9617_RS10855 or HMPREF9617_RS00015

3. triphosphoribosyl-dephospho-CoA synthase
   ATP + Dephospho-CoA + H+ <=> Adenine + 2-(5-triphosphoribosyl)-3-dephospho-CoA  (cytosol)
   Genes: HMPREF9617_RS07205 or HMPREF9617_RS05890 or WP_002514629.1

4. Peptide-methionine thioredoxin-disulfide S-oxidoreductase
   H2O + Peptide-L-methionine + Oxidized thioredoxin <=> Peptide-L-methionine (R)-S-oxide + Reduced thioredoxin  (cytosol)
   Genes: HMPREF9617_RS05540